# DNA replication - Prochlorococcus marinus MIT 9515
KEGG pathway pmc03030
Organism: Prochlorococcus marinus MIT 9515 (Prokaryotes > Bacteria > Cyanobacteriota > Prochlorococcus)
Derived from the reference map by orthology, which does not show that the pathway is active here.
Class: Genetic Information Processing > Replication and repair

[Genes]
- dnaQ (P9515_06861): possible DNA polymerase III, epsilon subunit [K02342; EC 2.7.7.7]
- dnaE (P9515_10281): DNA polymerase III, alpha subunit [K02337; EC 2.7.7.7]
- dnaX (P9515_18481): DNA polymerase, gamma and tau subunits [K02343; EC 2.7.7.7]
- holB (P9515_01571): DNA polymerase III, delta prime subunit [K02341; EC 2.7.7.7]
- holA (P9515_18371): DNA polymerase III, delta subunit [K02340; EC 2.7.7.7]
- dnaN (P9515_00001): DNA polymerase III, beta chain [K02338; EC 2.7.7.7]
- dnaB (P9515_18641): DnaB replicative helicase [K02314; EC 5.6.2.3]
- dnaG (P9515_10221): CHC2 zinc finger:Toprim domain [K02316; EC 2.7.7.101]
- P9515_18121: single-stranded DNA-binding protein [K03111]
- rnhA (P9515_02291): possible ribonuclease HI [K03469; EC 3.1.26.4]
- rnhB (P9515_16821): Ribonuclease HII and HIII [K03470; EC 3.1.26.4]
- polA (P9515_13041): DNA polymerase I [K02335; EC 2.7.7.7]
